Lactobacillus curvatus strain FLEC03 (Tjmoutinho/Lactobacillus): Peptidoglycan biosynthesis
Organism: Latilactobacillus curvatus
7 reactions and 5 genes.
The model file names no subsystems; reactions are grouped by the subsystem or pathway that their identifiers have in BiGG, VMH, KEGG or MetaCyc, so a group may be only a fragment of its pathway.

1. UDP-N-acetylmuramoyl-L-alanyl-D-glutamate:L-lysine gamma-ligase (ADP-forming) (rxn02009_c), EC 6.3.2.7
   ATP + L-Lysine + UDP-N-acetylmuramoyl-L-alanyl-D-glutamate <=> ADP + Phosphate + H+ + UDP-N-acetylmuramoyl-L-alanyl-D-glutamyl-L-lysine  (cytosol)
   Genes: 28038__SBML_DOT*SBML_DOT__peg_._1306

2. Undecaprenyl-diphosphate phosphohydrolase (rxn03901_c), EC 3.6.1.27
   H2O + Bactoprenyl diphosphate => Phosphate + 2 H+ + Undecaprenylphosphate  (cytosol)
   Genes: 28038__SBML_DOT*SBML_DOT__peg_._1460

3. UDPMurAc(oyl-L-Ala-D-gamma-Glu-L-Lys-D-Ala-D-Ala):undecaprenyl-phosphate phospho-N-acetylmuramoyl-pentapeptide-transferase (rxn03903_c), EC 2.7.8.13
   Undecaprenylphosphate + UDPMurAc(oyl-L-Ala-D-gamma-Glu-L-Lys-D-Ala-D-Ala) <=> UMP + MurAc(oyl-L-Ala-D-gamma-Glu-L-Lys-D-Ala-D-Ala)-diphospho- undecaprenol  (cytosol)
   Genes: 28038__SBML_DOT*SBML_DOT__peg_._714

4. UDP-N-acetylmuramoyl-L-alanyl-gamma-D-glutamyl-meso-2,6-diaminopimeloyl-D-alanyl-D-alanine:undecaprenyl-phosphate phospho-N-acetylmuramoyl-pentapeptide-transferase (rxn03904_c), EC 2.7.8.13
   Undecaprenylphosphate + UDP-N-acetylmuramoyl-L-alanyl-D-glutamyl-6-carboxy-L-lysyl-D-alanyl- D-alanine <=> UMP + Undecaprenyl-diphospho-N-acetylmuramoyl-L-alanyl-D-glutamyl-meso-2-6-diaminopimeloyl-D-alanyl-D-alanine  (cytosol)
   Genes: 28038__SBML_DOT*SBML_DOT__peg_._714

5. UDP-N-acetyl-D-glucosamine:undecaprenyl-diphospho-N-acetylmuramoyl-L-alanyl-gamma-D-glutamyl-meso-2,6-diaminopimeloyl-D-alanyl-D-alanine 4-beta-N-acetylglucosaminlytransferase (rxn03408_c), EC 2.4.1.227
   UDP-N-acetylglucosamine + Undecaprenyl-diphospho-N-acetylmuramoyl-L-alanyl-D-glutamyl-meso-2-6-diaminopimeloyl-D-alanyl-D-alanine <=> UDP + Undecaprenyl-diphospho-N-acetylmuramoyl--N-acetylglucosamine-L-ala-D-glu-meso-2-6-diaminopimeloyl-D-ala-D-ala  (cytosol)
   Genes: 28038__SBML_DOT*SBML_DOT__peg_._716

6. UDP-N-acetyl-D-glucosamine:N-acetyl-alpha-D-muramyl(oyl-L-Ala-gamma-D-Glu-L-Lys-D-Ala-D-Ala)-diphosphoundecaprenol 4-beta-N-acetylglucosaminlytransferase (rxn03933_c), EC 2.4.1.227
   UDP-N-acetylglucosamine + MurAc(oyl-L-Ala-D-gamma-Glu-L-Lys-D-Ala-D-Ala)-diphospho- undecaprenol <=> UDP + Undecaprenyl-diphospho-N-acetylmuramoyl-(N-acetylglucosamine)-L-alanyl-gamma-D-glutamyl-L-lysyl-D-alanyl-D-alanine  (cytosol)
   Genes: 28038__SBML_DOT*SBML_DOT__peg_._716

7. Undecaprenyl-diphospho-N-acetylmuramoyl-(N-acetylglucosamine)-L-alanyl-gamma-D-glutamyl-L-lysyl-D-alanyl-D-alanine:ammonia ligase (ADP-forming) (rxn03407_c), EC 6.3.5.-
   ATP + NH3 + Undecaprenyl-diphospho-N-acetylmuramoyl-(N-acetylglucosamine)-L-alanyl-gamma-D-glutamyl-L-lysyl-D-alanyl-D-alanine => ADP + Phosphate + H+ + Undecaprenyl-diphospho-N-acetylmuramoyl-(N-acetylglucosamine)-L-alanyl-D-isoglutaminyl-L-lysyl-D-alanyl-D-alanine  (cytosol)
   Genes: 28038__SBML_DOT*SBML_DOT__peg_._1294